Path2Models BMID000000141069: Fluorobenzoate degradation
Organism: Salmonella enterica subsp. arizonae serovar 62:z4,z23:- str. RSK2980
2 reactions and 1 gene.
The model assigns no subsystems; reactions are grouped by the KEGG pathway of their KEGG reaction, so a group may be only a fragment of its pathway. Arrows are two-way because the pipeline did not curate directions.

- H2O + 4-Fluoromuconolactone <=> 2 H(+) + maleylacetate + fluoride in the intracellular. 4-fluoromuconolactone lactonohydrolase (EC 3.1.1.45), encoded by SARI_03690.
- H2O + 5-Fluoromuconolactone <=> 2 H(+) + maleylacetate + fluoride in the intracellular. 5-fluoromuconolactone lactonohydrolase (EC 3.1.1.45), encoded by SARI_03690.